One subsystem of The Consensus Genome-Scale Metabolic Model of Yeast (hongzhonglu/digital_cell_course), a genome-scale metabolic model of Saccharomyces cerevisiae S288C: 6 reactions and 7 genes.

- D-mannose 1-phosphate + GTP + H+ -> diphosphate + GDP-alpha-D-mannose in the cytoplasm. mannose-1-phosphate guanylyltransferase (EC 2.7.7.13), encoded by PSA1.
- D-mannose 1-phosphate <-> D-mannose 6-phosphate in the cytoplasm. phosphomannomutase (EC 5.4.2.8), encoded by SEC53.
- D-mannose 6-phosphate <-> D-fructose 6-phosphate in the cytoplasm. mannose-6-phosphate isomerase (EC 5.3.1.8), encoded by PMI40. alternative MetaNetX ID MNXR124423 (PR #220)
- ATP + D-fructose 6-phosphate -> ADP + beta-D-fructose 2,6-bisphosphate + H+ in the cytoplasm. 6-phosphofructo-2-kinase (EC 2.7.1.105), encoded by PFK26 or PFK27.
- ATP + D-fructose 1-phosphate -> ADP + D-fructose 1,6-bisphosphate + H+ in the cytoplasm. fructose-1-phosphate kinase, no gene assigned.
- ATP + D-glyceraldehyde -> ADP + glyceraldehyde 3-phosphate + H+ in the cytoplasm. D-glyceraldehyde kinase (EC 2.7.1.28), encoded by DAK1 or DAK2. New rxns from databases curation (PR #304)

Subsystem: Fructose and mannose metabolism